blankName (saracardoso/Metabolic_Models): Drug metabolism (part 1 of 4)
Organism: Homo sapiens
572 reactions and 55 genes.

- 1'-OH-midazolam-glucuronide [extracellular] => 1'-OH-midazolam-glucuronide [cytosol]. uptake of 1-OH-midazolam-glucuronide into hepatocytes, no gene assigned. PMID 17498391. Closed in the default model.
- 2 CoA + 2 FAD + 2 H2O + 2 NAD+ + 3'-S-hydroxy-pravastatin-CoA => 2 acetyl-CoA + 2 FADH2 + 2 H+ + 2 NADH + O2 + 3'-S-hydroxy-pravastatin-tetranor-CoA in the mitochondria. beta oxidation of 3-S-hydroxy-pravastatin-CoA to tatranor-CoA derivative in hepatocytes, mitochondria (EC 1.3.99.-, 4.2.1.17, 1.1.1.211, 2.3.1.16), encoded by ACADVL or HADHA or HADHB. PMID 1680649.
- 3'-S-hydroxy-pravastatin-tetranor-CoA [mitochondria] <=> 3'-S-hydroxy-pravastatin-tetranor-CoA [cytosol]. 3HPVSTETCOAitm, no gene assigned.
- H2O + 3'-S-hydroxy-pravastatin-tetranor-CoA => CoA + H+ + 3'-S-hydroxy-pravastatin-tetranor in the cytosol. 3HPVSTEThc, no gene assigned.
- ATP [cytosol] + H2O [cytosol] + 3'-S-hydroxy-pravastatin-tetranor [cytosol] => ADP [cytosol] + H+ [cytosol] + Pi [cytosol] + 3'-S-hydroxy-pravastatin-tetranor [extracellular]. efflux of 3-S-hydroxy-pravastatin-tetranor into bile, encoded by ABCC2 or ABCB11 or ABCG2. PMID 16714062, 17177112. Closed in the default model.
- 3'-S-hydroxy-pravastatin-tetranor [cytosol] <=> 3'-S-hydroxy-pravastatin-tetranor [extracellular]. exit of 3-S-hydroxy-pravastatin-tetranor into hepatic vein, no gene assigned. PMID 1680649, 11192473, 9804052, 16714062, 18563955.
- SAM + 3-hydroxy-acetaminophen => H+ + SAH + 3-methoxy-acetaminophen in the cytosol. formation of 3-methoxy-acetaminophen in hepatocytes, no gene assigned. PMID 6705983, 3936286, 12418493. Closed in the default model.
- PAPS + SAH + 3-methoxy-acetaminophen => PAP + SAM + sulphate-conjugate-3-methoxy-acetaminophen in the cytosol. sulphation of 3-methoxy-acetaminophen in hepatocytes, no gene assigned. PMID 1026559, 11215692. Closed in the default model.
- ATP [cytosol] + H2O [cytosol] + sulphate-conjugate-3-methoxy-acetaminophen [cytosol] => ADP [cytosol] + H+ [cytosol] + Pi [cytosol] + sulphate-conjugate-3-methoxy-acetaminophen [extracellular]. efflux of sulphate-conjugate-3-methoxy-acetaminophen into hepatic vein, no gene assigned. PMID 1026559, 11215692. Closed in the default model.
- 3-methoxy-acetaminophen [cytosol] => 3-methoxy-acetaminophen [endoplasmic reticulum]. 3MEACMPitr, no gene assigned. Closed in the default model.
- SAH + UDP-glucuronate + 3-methoxy-acetaminophen => SAM + UDP + glucuronide-conjugate of 3-methoxy-acetaminophen in the endoplasmic reticulum. glucuronidation of 3-methoxy-acetaminophen in hepatocytes (EC 2.4.1.17), encoded by UGT1A6 or UGT1A9 or UGT1A1. PMID 1026559, 11215692. Closed in the default model.
- ATP [cytosol] + H2O [cytosol] + 3-hydroxy-acetaminophen [cytosol] => ADP [cytosol] + H+ [cytosol] + Pi [cytosol] + 3-hydroxy-acetaminophen [extracellular]. efflux of 3-OH-acetaminophen into hepatic vein, no gene assigned. PMID 1026559, 11215692. Closed in the default model.
- H+ + NADPH + O2 + 3-alpha-iso-pravastatin => H2O + NADP+ + 5,6-epoxy-3-alpha-iso-pravastatin in the endoplasmic reticulum. oxidation of 3-alpha-iso-pravastatin to 5,6-epoxy-3-alpha-iso-pravastatin in hepatocytes (EC 1.14.13.-), encoded by CYP3A4. PMID 9929499, 1680649, 9804052, 11192474. Closed in the default model.
- 5,6-epoxy-3-alpha-iso-pravastatin [endoplasmic reticulum] => 5,6-epoxy-3-alpha-iso-pravastatin [cytosol]. 56EPPVSitr, no gene assigned. Closed in the default model.
- ATP [cytosol] + H2O [cytosol] + 5,6-epoxy-3-alpha-iso-pravastatin [cytosol] => ADP [cytosol] + H+ [cytosol] + Pi [cytosol] + 5,6-epoxy-3-alpha-iso-pravastatin [extracellular]. efflux of 5,6-epoxy-3-alpha-iso-pravastatin into bile, encoded by ABCC2 or ABCB11 or ABCG2. PMID 16714062, 17177112. Closed in the default model.
- 5,6-epoxy-3-alpha-iso-pravastatin [cytosol] => 5,6-epoxy-3-alpha-iso-pravastatin [extracellular]. exit of 5,6-epoxy-3-alpha-iso-pravastatin into hepatic vein, no gene assigned. PMID 1680649, 11192473, 9804052, 16714062, 18563955. Closed in the default model.
- 5-hydroxy-fluvastatin-glucuronide [cytosol] => 5-hydroxy-fluvastatin-glucuronide [extracellular]. exit of 5-hydroxy-fluvastatin-glucuronide into hepatic vein for excretion in urine, no gene assigned. PMID 8104114, 11368292. Closed in the default model.
- H2O + 6'-beta-carboxy-simvastatin-lactone form => H+ + 6'-beta-carboxy-simvastatin-acid form in the cytosol. conversion of 6-beta-carboxy simvastatin lactone to acid form (EC 3.1.1.2), encoded by PON3. PMID 1976071, 9321523. Closed in the default model.
- ATP [cytosol] + H2O [cytosol] + 6'-beta-carboxy-simvastatin-acid form [cytosol] => ADP [cytosol] + H+ [cytosol] + Pi [cytosol] + 6'-beta-carboxy-simvastatin-acid form [extracellular]. efflux of 6-beta-carboxy-simvastatin-acid form into bile, no gene assigned. Closed in the default model.
- 6'-beta-hydroxy-lovastatin lactone form [extracellular] <=> 6'-beta-hydroxy-lovastatin lactone form [cytosol]. uptake of 6-beta-hydroxy-lovastatin by hepatocytes, no gene assigned. PMID 16714062, 19785645.
- H2O + 6'-beta-hydroxy-lovastatin lactone form => H+ + 6'-beta-hydroxy-lovastatin-acid form in the cytosol. conversion of lactone form of 6-beta-hydroxy-lovastatin to acid form (EC 3.1.1.2), encoded by PON3. PMID 7905377.
- 6'-beta-hydroxy-lovastatin-acid form => 3'-hydroxy-iso-delta-4',5'-hydroxy acid form of lovastatin in the cytosol. acid catalyzed rearrangement of 6-beta-hydroxy-lovastatin-acid form, no gene assigned. PMID 7905377.
- ATP [cytosol] + H2O [cytosol] + 3'-hydroxy-iso-delta-4',5'-hydroxy acid form of lovastatin [cytosol] => ADP [cytosol] + H+ [cytosol] + Pi [cytosol] + 3'-hydroxy-iso-delta-4',5'-hydroxy acid form of lovastatin [extracellular]. release of 3-hydroxy-iso-delta-4,5-hydroxy acid form of lovastatin into bile, encoded by ABCB1.
- H2O + 6'-beta-hydroxy-methyl-simvastatin-lactone form => H+ + 6'-beta-hydroxy-methyl-simvastatin-acid form in the cytosol. conversion of 6-beta-hydroxy-methyl simvastatin lactone to acid form (EC 3.1.1.2), encoded by PON3. PMID 1976071, 9321523. Closed in the default model.
- ATP [cytosol] + H2O [cytosol] + 6'-beta-hydroxy-methyl-simvastatin-acid form [cytosol] => ADP [cytosol] + H+ [cytosol] + Pi [cytosol] + 6'-beta-hydroxy-methyl-simvastatin-acid form [extracellular]. efflux of 6-beta-hydroxy-methyl-simvastatin-acid into bile, no gene assigned. Closed in the default model.
- 6'-exomethylene-lovastatin lactone form [extracellular] <=> 6'-exomethylene-lovastatin lactone form [cytosol]. uptake of 6-exomethylene-lovastatin by hepatocytes, no gene assigned. PMID 16714062, 19785645.
- H2O + 6'-exomethylene-lovastatin lactone form => H+ + 6'-exomethylene-lovastatin-acid form in the cytosol. conversion of lactone form of 6-exomethylene-lovastatin to acid form (EC 3.1.1.2), encoded by PON3. PMID 9929499, 15772423, 1929403.
- ATP [cytosol] + H2O [cytosol] + 6'-exomethylene-lovastatin-acid form [cytosol] => ADP [cytosol] + H+ [cytosol] + Pi [cytosol] + 6'-exomethylene-lovastatin-acid form [extracellular]. release of 6-exomethylene-lovastatin-acid form into bile, encoded by ABCB1.
- 6-hydroxy-fluvastatin-glucuronide [cytosol] => 6-hydroxy-fluvastatin-glucuronide [extracellular]. exit of 6-hydroxy-fluvastatin-glucuronide into hepatic vein for excretion in urine, no gene assigned. PMID 8104114, 11368292. Closed in the default model.
- ATP [cytosol] + H2O [cytosol] + 6-hydroxy-fluvastatin [cytosol] => ADP [cytosol] + H+ [cytosol] + Pi [cytosol] + 6-hydroxy-fluvastatin [extracellular]. efflux of 6-hydroxy-fluvastatin into bile for excretion into faeces, no gene assigned. Closed in the default model.
- H+ + NADPH + O2 + 3-alpha-iso-pravastatin => H2O + NADP+ + 7-hydroxy-3-alpha-iso-pravastatin in the endoplasmic reticulum. oxidation of 3-alpha-iso-pravastatin to 7-hydroxy-3-alpha-iso-pravastatin in hepatocytes (EC 1.14.13.-), encoded by CYP3A4. PMID 9929499, 1680649, 9804052, 11192474. Closed in the default model.
- 7-hydroxy-3-alpha-iso-pravastatin [endoplasmic reticulum] => 7-hydroxy-3-alpha-iso-pravastatin [cytosol]. 7HPVSitr, no gene assigned. Closed in the default model.
- ATP [cytosol] + H2O [cytosol] + 7-hydroxy-3-alpha-iso-pravastatin [cytosol] => ADP [cytosol] + H+ [cytosol] + Pi [cytosol] + 7-hydroxy-3-alpha-iso-pravastatin [extracellular]. efflux of 7-hydroxy-3-alpha-iso-pravastatin into bile, encoded by ABCC2 or ABCB11 or ABCG2. PMID 16714062, 17177112. Closed in the default model.
- 7-hydroxy-3-alpha-iso-pravastatin [cytosol] => 7-hydroxy-3-alpha-iso-pravastatin [extracellular]. exit of 7-hydroxy-3-alpha-iso-pravastatin into hepatic vein, no gene assigned. PMID 1680649, 11192473, 9804052, 16714062, 18563955. Closed in the default model.
- H+ [extracellular] + allopurinol [extracellular] => H+ [cytosol] + allopurinol [cytosol]. uptake of allopurinol by the enterocytes, encoded by SLC28A3. PMID 17655371. Closed in the default model.
- H2O + O2 + allopurinol => H2O2 + oxypurinol in the cytosol. oxidation of allopurinol to oxypurinol in hepatocytes (EC 1.17.3.2, 1.2.3.1), encoded by AOX1 or XDH. PMID 17655371.
- oxypurinol + udp-ribose => H+ + UDP + oxypurinol-1-riboside in the cytosol. conjugation of oxypurinol to oxypurinol-1-riboside, no gene assigned. PMID 17655371. Closed in the default model.
- oxypurinol-1-riboside [cytosol] => oxypurinol-1-riboside [extracellular]. release of oxypurinol-1-riboside into hepatic vein, no gene assigned. PMID 17655371. Closed in the default model.
- oxypurinol + udp-ribose => H+ + UDP + oxypurinol-7-riboside in the cytosol. conjugation of oxypurinol to oxypurinol-7-riboside, no gene assigned. PMID 17655371. Closed in the default model.
- oxypurinol-7-riboside [cytosol] => oxypurinol-7-riboside [extracellular]. release of oxypurinol-7-riboside into hepatic vein, no gene assigned. PMID 17655371. Closed in the default model.
- H+ [cytosol] + oxypurinol [cytosol] <=> H+ [extracellular] + oxypurinol [extracellular]. release of oxypurinol into portal blood, no gene assigned. PMID 17655371.
- oxypurinol [extracellular] => oxypurinol [cytosol]. uptake of oxypurinol by hepatocytes, encoded by SLC22A7. PMID 17655371. Closed in the default model.
- Na+ [extracellular] + allopurinol [extracellular] => Na+ [cytosol] + allopurinol [cytosol]. uptake of allopurinol by the enterocytes, encoded by SLC28A2 or SLC28A1 or SLC28A3. PMID 14625347, 17722647.
- allopurinol [extracellular] => allopurinol [cytosol]. uptake of allopurinol by the hepatocytes, encoded by SLC22A7. PMID 17655371. Closed in the default model.
- AM1Ac (cyclosporine) [cytosol] => AM1Ac (cyclosporine) [extracellular]. efflux of AM1Ac-cyclosporine into hepatic vein, no gene assigned. PMID 1788988, 8361996, 8595701, 3276417. Closed in the default model.
- ATP [cytosol] + H2O [cytosol] + AM1c-glucuronide (cyclosporine) [cytosol] => ADP [cytosol] + H+ [cytosol] + Pi [cytosol] + AM1c-glucuronide (cyclosporine) [extracellular]. efflux of AM1c-glucuronide into bile, no gene assigned. PMID 8361996, 8595701, 3276417, 1788988. Closed in the default model.
- S-carboxy ibuprofen glucuronide [cytosol] => S-carboxy ibuprofen glucuronide [extracellular]. release of S-carboxy ibuprofen glucuronide into hepatic vein, no gene assigned. PMID 9515184. Closed in the default model.
- H+ + H2O + SAH + cerivastatin-M31 => SAM + cerivastatin-M23 in the cytosol. de-lactonization of cerivastatin-M31 to cerivastatin-M23 in hepatocytes, no gene assigned. PMID 9172950, 11950779, 15801541. Closed in the default model.
- ATP [cytosol] + H2O [cytosol] + cerivastatin-M23 [cytosol] => ADP [cytosol] + H+ [cytosol] + Pi [cytosol] + cerivastatin-M23 [extracellular]. efflux of cerivastatin-M23 into bile, encoded by ABCG2. Closed in the default model.
- cerivastatin-M23 [cytosol] => cerivastatin-M23 [extracellular]. exit of cerivastatin-M23 into hepatic vein, no gene assigned. PMID 10976657. Closed in the default model.
- deoxy-fluvastatin-dinor [cytosol] => deoxy-fluvastatin-dinor [extracellular]. exit of deoxy-fluvastatin-dinor into hepatic vein for excretion in urine, no gene assigned. PMID 8104114, 11368292. Closed in the default model.
- ATP [cytosol] + H2O [cytosol] + N-desisopropyl-fluvastatin [cytosol] => ADP [cytosol] + H+ [cytosol] + Pi [cytosol] + N-desisopropyl-fluvastatin [extracellular]. efflux of N-desisopropyl-fluvastatin into bile for excretion into faeces, no gene assigned. Closed in the default model.
- ATP [cytosol] + H2O [cytosol] + 31-O-Desmethyl,19-Hydroxy,37, 39-Epoxy-tacrolimus [cytosol] => ADP [cytosol] + H+ [cytosol] + Pi [cytosol] + 31-O-Desmethyl,19-Hydroxy,37, 39-Epoxy-tacrolimus [extracellular]. efflux of 31-O-Desmethyl,19-Hydroxy,37, 39-Epoxy-tacrolimus into bile, no gene assigned. PMID 10348790, 17965516, 12190331, 7534100. Closed in the default model.
- 31-O-Desmethyl,19-Hydroxy,37, 39-Epoxy-tacrolimus [cytosol] => 31-O-Desmethyl,19-Hydroxy,37, 39-Epoxy-tacrolimus [extracellular]. exit of 31-O-Desmethyl,19-Hydroxy,37, 39-Epoxy-tacrolimus into hepatic vein, no gene assigned. PMID 10348790, 17965516, 12190331, 7534100. Closed in the default model.
- des-isopropyl-dihydro-fluvastatin-tetranor-glucuronide [cytosol] => des-isopropyl-dihydro-fluvastatin-tetranor-glucuronide [extracellular]. exit of des-isopropyl-dihydro-fluvastatin-tetranor-glucuronide into hepatic vein for excretion in urine, no gene assigned. PMID 8104114, 11368292. Closed in the default model.
- des-isopropyl-dihydro-fluvastatin-tetranor [cytosol] => des-isopropyl-dihydro-fluvastatin-tetranor [extracellular]. exit of des-isopropyl-dihydro-fluvastatin-tetranor into hepatic vein for excretion in urine, no gene assigned. PMID 8104114, 11368292. Closed in the default model.
- ATP [cytosol] + H2O [cytosol] + glucuronide-conjugate of 3-methoxy-acetaminophen [cytosol] => ADP [cytosol] + H+ [cytosol] + Pi [cytosol] + glucuronide-conjugate of 3-methoxy-acetaminophen [extracellular]. efflux of glucuronide-conjugate of 3-methoxy-acetaminophen into hepatic vein, no gene assigned. PMID 1026559, 11215692. Closed in the default model.
- ATP [cytosol] + H2O [cytosol] + glucuronide-thiomethyl-acetaminophen conjugate [cytosol] => ADP [cytosol] + H+ [cytosol] + Pi [cytosol] + glucuronide-thiomethyl-acetaminophen conjugate [extracellular]. efflux of glucuronide-thiomethyl-acetaminophen conjugate into hepatic vein, no gene assigned. PMID 1026559, 11215692. Closed in the default model.
- urate [cytosol] + ibuprofen-R [extracellular] => urate [extracellular] + ibuprofen-R [cytosol]. uptake of ibuprofen-R into hepatocytes, no gene assigned. PMID 9918568, 21389119, 10462545, 18309312, 12883891. Closed in the default model.
- ATP + CoA + ibuprofen-R => AMP + PPi + ibuprofen-CoA-R form in the cytosol. thioesterification of ibuprofen_R in hepatocytes (EC 6.2.1.3), encoded by ACSL1. PMID 10725307, 1859831, 8381432, 18988084. Closed in the default model.
- ibuprofen-CoA-R form => ibuprofen-CoA-S form in the cytosol. chiral conversion of R to S form of iburpofen in hepatocytes (EC 5.1.99.4), encoded by AMACR. PMID 8381432, 19949916. Closed in the default model.
- H2O + ibuprofen-CoA-S form => CoA + H+ + ibuprofen-S in the cytosol. hydrolysis of ibuprofen-CoA in hepatocytes (EC 3.1.2.2, 3.1.2.27, 3.1.2.-), encoded by ACOT8 or ACOT2 or ACOT11 or ACOT4. PMID 9299485. Closed in the default model.
- ATP [cytosol] + H2O [cytosol] + ibuprofen-S [cytosol] => ADP [cytosol] + H+ [cytosol] + Pi [cytosol] + ibuprofen-S [extracellular]. biliary excretion of ibuprofen from hepatocytes, no gene assigned. PMID 20032540. Closed in the default model.
- urate [cytosol] + ibuprofen-S [extracellular] => urate [extracellular] + ibuprofen-S [cytosol]. uptake of ibuprofen-S into hepatocytes, no gene assigned. PMID 9918568, 21389119, 10462545, 18309312, 12883891. Closed in the default model.
- ibuprofen-S [cytosol] => ibuprofen-S [endoplasmic reticulum]. IBUP_Sitr, no gene assigned. Closed in the default model.
- UDP-glucuronate + ibuprofen-S => UDP + ibuprofen acyl glucuronide in the endoplasmic reticulum. glucuronidation of ibuprofen in hepatocytes (EC 2.4.1.17), encoded by UGT2B7 or UGT1A9 or UGT1A3. PMID 21862693, 11154740, 10836148, 20926620. Closed in the default model.
- ibuprofen acyl glucuronide [endoplasmic reticulum] => ibuprofen acyl glucuronide [cytosol]. IBUPGLUCitr, no gene assigned. Closed in the default model.
- ATP [cytosol] + H2O [cytosol] + ibuprofen acyl glucuronide [cytosol] => ADP [cytosol] + H+ [cytosol] + Pi [cytosol] + ibuprofen acyl glucuronide [extracellular]. release of iboprofen acyl glucuronides into the portal blood, no gene assigned. PMID 19889793. Closed in the default model.
- ibuprofen acyl glucuronide [extracellular] => ibuprofen acyl glucuronide [cytosol]. uptake of ibuprofen acyl glucuronide into hepatocytes, no gene assigned. Closed in the default model.
- H+ + NADPH + O2 + ibuprofen-S => H2O + NADP+ + 1-hydroxy S-ibuprofen in the endoplasmic reticulum. oxidation of S-ibuprofen to 1-hydroxy ibuprofen (EC 1.14.13.-), encoded by CYP2C9. PMID 12296989. Closed in the default model.
- UDP-glucuronate + 1-hydroxy S-ibuprofen => UDP + 1-hydroxy S-ibuprofen-glucuronide in the endoplasmic reticulum. glucuronidation of 1-hydroxy ibuprofen (EC 2.4.1.17), encoded by UGT2B7 or UGT1A9 or UGT1A3. PMID 9515184. Closed in the default model.
- 1-hydroxy S-ibuprofen-glucuronide [endoplasmic reticulum] => 1-hydroxy S-ibuprofen-glucuronide [cytosol]. 1HIBUPGLUitr, no gene assigned. Closed in the default model.
- 1-hydroxy S-ibuprofen-glucuronide [cytosol] => 1-hydroxy S-ibuprofen-glucuronide [extracellular]. release of 1-hydroxy S-ibuprofen-glucuronide into hepatic vein, no gene assigned. PMID 9515184. Closed in the default model.
- 1-hydroxy S-ibuprofen [endoplasmic reticulum] => 1-hydroxy S-ibuprofen [cytosol]. 1HIBUP_Sitr, no gene assigned. Closed in the default model.
- 1-hydroxy S-ibuprofen [cytosol] => 1-hydroxy S-ibuprofen [extracellular]. release of 1-hydroxy-ibuprofen into hepatic vein, no gene assigned. PMID 9515184. Closed in the default model.
- H+ + NADPH + O2 + ibuprofen-S => H2O + NADP+ + 2-hydroxy-S-ibuprofen in the endoplasmic reticulum. oxidation of S-ibuprofen to 2-hydroxy-ibuprofen in heaptocytes (EC 1.14.13.-, 1.14.14.1), encoded by CYP2C9 or CYP2C8 or CYP3A4 or CYP2C19. PMID 9296349, 12296989, 18787056. Closed in the default model.
- UDP-glucuronate + 2-hydroxy-S-ibuprofen => UDP + 2-hydroxy S-ibuprofen-glucuronide in the endoplasmic reticulum. glucuronidation of S-2-hydroxy ibuprofen (EC 2.4.1.17), encoded by UGT2B7 or UGT1A9 or UGT1A3. PMID 9515184. Closed in the default model.
- 2-hydroxy S-ibuprofen-glucuronide [endoplasmic reticulum] => 2-hydroxy S-ibuprofen-glucuronide [cytosol]. 2HIBUPGLUC_Sitr, no gene assigned. Closed in the default model.
- 2-hydroxy S-ibuprofen-glucuronide [cytosol] => 2-hydroxy S-ibuprofen-glucuronide [extracellular]. release of 2-hydroxy S-ibuprofen-glucuronide into hepatic vein, no gene assigned. PMID 9515184. Closed in the default model.
- 2-hydroxy-S-ibuprofen [endoplasmic reticulum] => 2-hydroxy-S-ibuprofen [cytosol]. 2HIBUP_Sitr, no gene assigned. Closed in the default model.
- 2-hydroxy-S-ibuprofen [cytosol] => 2-hydroxy-S-ibuprofen [extracellular]. release of S-2-hydroxy-ibuprofen into hepatic vein, no gene assigned. PMID 9515184. Closed in the default model.
- H+ + NADPH + O2 + ibuprofen-S => H2O + NADP+ + 3-hydroxy S-ibuprofen in the endoplasmic reticulum. oxidation of S-ibuprofen to 3-hydroxy-ibuprofen in heaptocytes (EC 1.14.13.-, 1.14.14.1), encoded by CYP2C9 or CYP2C8 or CYP3A4 or CYP2C19. PMID 9296349, 18787056. Closed in the default model.
- UDP-glucuronate + 3-hydroxy S-ibuprofen => UDP + 3-hydroxy S-ibuprofen-glucuronide in the endoplasmic reticulum. glucuronidation of S-3-hydroxy ibuprofen (EC 2.4.1.17), encoded by UGT2B7 or UGT1A9 or UGT1A3. PMID 9515184. Closed in the default model.
- 3-hydroxy S-ibuprofen-glucuronide [endoplasmic reticulum] => 3-hydroxy S-ibuprofen-glucuronide [cytosol]. 3HIBUPGLUC_Sitr, no gene assigned. Closed in the default model.
- 3-hydroxy S-ibuprofen-glucuronide [cytosol] => 3-hydroxy S-ibuprofen-glucuronide [extracellular]. release of 3-hydroxy S-ibuprofen-glucuronide into hepatic vein, no gene assigned. PMID 9515184. Closed in the default model.
- 3-hydroxy S-ibuprofen [endoplasmic reticulum] => 3-hydroxy S-ibuprofen [cytosol]. 3HIBUP_Sitr, no gene assigned. Closed in the default model.
- 3-hydroxy S-ibuprofen [cytosol] => 3-hydroxy S-ibuprofen [extracellular]. release of S-3-hydroxy-ibuprofen into hepatic vein, no gene assigned. PMID 9515184. Closed in the default model.
- O2 + 3-hydroxy S-ibuprofen => H+ + H2O + S-carboxy ibuprofen in the cytosol. oxidation of S-3-hydroxy ibuprofen to S-carboxy ibuprofen (EC 1.14.13.-), encoded by CYP2C9. PMID 9515184, 12296989, 9296349. Closed in the default model.
- S-carboxy ibuprofen [cytosol] => S-carboxy ibuprofen [extracellular]. release of S-carboxy ibuprofen into hepatic vein, no gene assigned. PMID 9515184. Closed in the default model.
- S-carboxy ibuprofen [cytosol] => S-carboxy ibuprofen [endoplasmic reticulum]. CARIBUP_Sitr, no gene assigned. Closed in the default model.
- UDP-glucuronate + S-carboxy ibuprofen => UDP + S-carboxy ibuprofen glucuronide in the endoplasmic reticulum. glucuronidation of S-carboxy ibuprofen (EC 2.4.1.17), encoded by UGT2B7 or UGT1A9 or UGT1A3. PMID 9515184. Closed in the default model.
- ibuprofen-S [extracellular] => ibuprofen-S [cytosol]. passive diffusion of ibuprofen_S, no gene assigned. PMID 20726987. Closed in the default model.
- taurine + ibuprofen-CoA-S form => CoA + H+ + taurine conjugate of S-ibuprofen in the cytosol. taurine conjugation of S-ibuprofen, no gene assigned. Closed in the default model.
- taurine conjugate of S-ibuprofen [cytosol] => taurine conjugate of S-ibuprofen [extracellular]. release of taurine conjugate of S-ibuprofen into hepatic vein, no gene assigned. PMID 9515184. Closed in the default model.
- ibuprofen-R [cytosol] => ibuprofen-R [endoplasmic reticulum]. IBUP_Ritr, no gene assigned. Closed in the default model.
- H+ + NADPH + O2 + ibuprofen-R => H2O + NADP+ + 2-hydroxy-R-ibuprofen in the endoplasmic reticulum. oxidation of R-ibuprofen to 2-hydroxy-ibuprofen in heaptocytes (EC 1.14.13.-, 1.14.14.1), encoded by CYP2C9 or CYP2C8 or CYP3A4 or CYP2C19. PMID 9296349, 18787056. Closed in the default model.
- 2-hydroxy-R-ibuprofen [endoplasmic reticulum] => 2-hydroxy-R-ibuprofen [cytosol]. 2HIBUP_Ritr, no gene assigned. Closed in the default model.
- 2-hydroxy-R-ibuprofen [cytosol] => 2-hydroxy-R-ibuprofen [extracellular]. release of R-2-hydroxy-ibuprofen into hepatic vein, no gene assigned. PMID 9515184. Closed in the default model.
- H+ + NADPH + O2 + ibuprofen-R => H2O + NADP+ + 3-hydroxy R-ibuprofen in the endoplasmic reticulum. oxidation of R-ibuprofen to 3-hydroxy-ibuprofen in heaptocytes (EC 1.14.13.-, 1.14.14.1), encoded by CYP2C9 or CYP2C8 or CYP3A4 or CYP2C19. PMID 9296349, 18787056. Closed in the default model.
- 3-hydroxy R-ibuprofen [endoplasmic reticulum] => 3-hydroxy R-ibuprofen [cytosol]. 3HIBUP_Ritr, no gene assigned. Closed in the default model.
- 3-hydroxy R-ibuprofen [cytosol] => 3-hydroxy R-ibuprofen [extracellular]. release of R-3-hydroxy-ibuprofen into hepatic vein, no gene assigned. PMID 9515184. Closed in the default model.
- O2 + 3-hydroxy R-ibuprofen => H+ + H2O + R-carboxy ibuprofen in the cytosol. oxidation of R-3-hydroxy ibuprofen to R-carboxy ibuprofen (EC 1.14.13.-), encoded by CYP2C9. PMID 9515184, 12296989, 9296349. Closed in the default model.
- R-carboxy ibuprofen [cytosol] => R-carboxy ibuprofen [extracellular]. release of R-carboxy ibuprofen into hepatic vein, no gene assigned. PMID 9515184. Closed in the default model.
- ibuprofen-R [extracellular] => ibuprofen-R [cytosol]. passive diffusion of ibuprofen_R, no gene assigned. PMID 20726987. Closed in the default model.
- Losartan-E3174/ losartan-M6 [extracellular] => Losartan-E3174/ losartan-M6 [cytosol]. uptake of Losartan-E3174 into hepatocytes via diffusion, no gene assigned. PMID 16029066. Closed in the default model.
- Losartan-N1-glucuronide [cytosol] => Losartan-N1-glucuronide [extracellular]. efflux of Losartan-N1-glucuronide into hepatic vein, no gene assigned. PMID 9918907, 16029066, 9518174, 1352222. Closed in the default model.
- Losartan-M1 [cytosol] => Losartan-M1 [extracellular]. efflux of Losartan-M1 into hepatic vein, no gene assigned. PMID 9918907, 16029066, 9518174, 1352222. Closed in the default model.
- Losartan-M2 [cytosol] => Losartan-M2 [extracellular]. efflux of Losartan-M2 into hepatic vein, no gene assigned. PMID 9918907, 16029066, 9518174, 1352222. Closed in the default model.
- Losartan-M4 (glucuronide derivative) [cytosol] => Losartan-M4 (glucuronide derivative) [extracellular]. efflux of Losartan-M4 (glucuronide derivative) into hepatic vein, no gene assigned. PMID 9918907, 16029066, 9518174, 1352222. Closed in the default model.
- Losartan-M5 [cytosol] => Losartan-M5 [extracellular]. efflux of Losartan-M5 into hepatic vein, no gene assigned. PMID 9918907, 16029066, 9518174, 1352222. Closed in the default model.
- Losartan-N2-glucuronide / Losartan-M7 [extracellular] => Losartan-N2-glucuronide / Losartan-M7 [cytosol]. uptake of Losartan-N2-glucuronide / Losartan-M7 into hepatocytes via diffusion, no gene assigned. PMID 16029066. Closed in the default model.
- ATP [cytosol] + H2O [cytosol] + N-desmethyl-rosuvastatin [cytosol] => ADP [cytosol] + H+ [cytosol] + Pi [cytosol] + N-desmethyl-rosuvastatin [extracellular]. efflux of N-desmethyl-rosuvastatin into bile, encoded by ABCG2. Closed in the default model.
- NADP+ + nifedipine => H+ + NADPH + Nitropyridine metabolite of nifedipine in the cytosol. oxidation of nifepine to nitropyridine metabolite in hepatocytes, no gene assigned. PMID 3203042, 12814972, 3609112. Closed in the default model.
- Nitropyridine metabolite of nifedipine [cytosol] => Nitropyridine metabolite of nifedipine [extracellular]. exit of nitropyridine metabolite of nifedipine into portal vein, no gene assigned. PMID 3203042. Closed in the default model.
- Nitropyridine metabolite of nifedipine [cytosol] => Nitropyridine metabolite of nifedipine [endoplasmic reticulum]. NFDNPYitr, no gene assigned. Closed in the default model.
- SAH + Nitropyridine metabolite of nifedipine => SAM + acid metabolite of nifedipine in the endoplasmic reticulum. demethylation of nitropyridine metabolite of nifedipine in hepatocytes, no gene assigned. PMID 3203042, 12814972, 3609112. Closed in the default model.
- H+ + NADPH + O2 + acid metabolite of nifedipine => H2O + NADP+ + hydroxy metabolite of nifedipine in the endoplasmic reticulum. oxidation of acid metabolite of nifedipine in hepatocytes (EC 1.14.13.-, 1.14.14.1), encoded by CYP3A5 or CYP3A4. PMID 3203042, 12814972, 3609112. Closed in the default model.
- hydroxy metabolite of nifedipine [endoplasmic reticulum] => hydroxy metabolite of nifedipine [cytosol]. NFDOHitr, no gene assigned. Closed in the default model.
- H+ + hydroxy metabolite of nifedipine => H2O + lactone form of nifedipine in the cytosol. lactonization of hydroxy metabolite of nifedipine in hepatocytes, no gene assigned. PMID 3203042, 12814972, 3609112. Closed in the default model.
- lactone form of nifedipine [cytosol] => lactone form of nifedipine [extracellular]. exit of lactone form of nifedipine into portal vein, no gene assigned. PMID 3203042. Closed in the default model.
- hydroxy metabolite of nifedipine [cytosol] => hydroxy metabolite of nifedipine [extracellular]. exit of hydroxy metabolite of nifedipine into portal vein, no gene assigned. PMID 3203042. Closed in the default model.
- acid metabolite of nifedipine [endoplasmic reticulum] => acid metabolite of nifedipine [cytosol]. NFDACitr, no gene assigned. Closed in the default model.
- acid metabolite of nifedipine [cytosol] => acid metabolite of nifedipine [extracellular]. exit of acid metabolite of nifedipine into portal vein, no gene assigned. PMID 3203042. Closed in the default model.
- ATP [cytosol] + H2O [cytosol] + pitavastatin-M3 [cytosol] => ADP [cytosol] + H+ [cytosol] + Pi [cytosol] + pitavastatin-M3 [extracellular]. efflux of pitavastatin-M3 into bile, encoded by ABCG2. Closed in the default model.
- ATP [cytosol] + H2O [cytosol] + rosuvastatin-5S-lactone [cytosol] => ADP [cytosol] + H+ [cytosol] + Pi [cytosol] + rosuvastatin-5S-lactone [extracellular]. efflux of rosuvastatin-5S-lactone into bile, encoded by ABCG2. Closed in the default model.
- 2 H2O + rosuvastatin-5S-lactone => 2 H+ + rosuvastatin in the cytosol. conversion of lactone to open acid form of rosuvastatin (EC 3.1.1.81), encoded by PON3. PMID 14693307, 11256847, 22108655, 11950779, 15801541. Closed in the default model.
- ATP [cytosol] + H2O [cytosol] + rosuvastatin [cytosol] => ADP [cytosol] + H+ [cytosol] + Pi [cytosol] + rosuvastatin [extracellular]. efflux of rosuvastatin by BCRP from the enterocytes into lumen, encoded by ABCG2. Closed in the default model.
- HCO3- [cytosol] + rosuvastatin [extracellular] => HCO3- [extracellular] + rosuvastatin [cytosol]. uptake of rosuvastatin by enterocytes, encoded by SLCO1A2 or SLCO2B1. Closed in the default model.
- rosuvastatin [cytosol] => rosuvastatin [extracellular]. exit of rosuvastatin into hepatic vein, no gene assigned. PMID 11256847, 14693307. Closed in the default model.
- rosuvastatin [cytosol] => rosuvastatin [endoplasmic reticulum]. RSVitr, no gene assigned. Closed in the default model.
- H+ + NADPH + O2 + 2 SAH + rosuvastatin => H2O2 + NADP+ + 2 SAM + N-desmethyl-rosuvastatin in the endoplasmic reticulum. demethylation of rosuvastatin in hepatocytes (EC 1.14.13.-), encoded by CYP2C9 or CYP2C19. PMID 14693307, 11256847, 22108655. Closed in the default model.
- 2 UDP-glucuronate + rosuvastatin => 2 UDP + rosuvastatin-glucuronide in the endoplasmic reticulum. glucuronidation of rosuvastatin in hepatocytes, no gene assigned. PMID 14693307, 11256847, 22108655. Closed in the default model.
- rosuvastatin-glucuronide => 2 glucuronate + rosuvastatin-5S-lactone in the endoplasmic reticulum. spontaneous conversion to rosuvastatin-5S-lactone in hepatocytes, no gene assigned. PMID 14693307, 11256847, 22108655, 11950779, 15801541. Closed in the default model.
- 2 H2O + rosuvastatin-glucuronide => 2 glucuronate + 2 H+ + rosuvastatin in the endoplasmic reticulum. beta-glucuronidase of rosuvastatin-glucuronide in hepatocytes, no gene assigned. PMID 14693307, 11256847, 22108655, 11950779, 15801541. Closed in the default model.
- ATP [cytosol] + H2O [cytosol] + thiomethyl-sulphoxide-acetaminophen-glucuronide [cytosol] => ADP [cytosol] + H+ [cytosol] + Pi [cytosol] + thiomethyl-sulphoxide-acetaminophen-glucuronide [extracellular]. efflux of thiomethyl-sulphoxide-acetaminophen-glucuronide into hepatic vein, no gene assigned. PMID 1026559, 11215692. Closed in the default model.
- 3'-S-hydroxy-pravastatin-CoA [mitochondria] <=> 3'-S-hydroxy-pravastatin-CoA [cytosol]. 3HPVSCOAitm, no gene assigned.
- 3'-S-hydroxy-pravastatin-CoA [cytosol] => 3'-S-hydroxy-pravastatin-CoA [peroxisome]. 3HPVSCOAitx, no gene assigned. Closed in the default model.
- 2 CoA + 2 H2O + 2 NAD+ + O2 + 3'-S-hydroxy-pravastatin-CoA => 2 acetyl-CoA + 2 H+ + 2 H2O2 + 2 NADH + 3'-S-hydroxy-pravastatin-tetranor-CoA in the peroxisome. beta oxidation of 3-S-hydroxy-pravastatin-CoA to tetranor-CoA in hepatocytes, peroxisomes (EC 1.3.3.6, 4.2.1.17, 1.1.1.35, 2.3.1.16), encoded by ACAA1 or EHHADH or HSD17B4 or ACOX1. PMID 1680649. Closed in the default model.
- 3'-S-hydroxy-pravastatin-tetranor-CoA [peroxisome] => 3'-S-hydroxy-pravastatin-tetranor-CoA [cytosol]. 3HPVSTETCOAitx, no gene assigned. Closed in the default model.
- 3-alpha-iso-pravastatin [endoplasmic reticulum] => 3-alpha-iso-pravastatin [cytosol]. 3ISPVSitr, no gene assigned. Closed in the default model.
- ATP [cytosol] + H2O [cytosol] + 3-alpha-iso-pravastatin [cytosol] => ADP [cytosol] + H+ [cytosol] + Pi [cytosol] + 3-alpha-iso-pravastatin [extracellular]. efflux of 3-alpha-iso-pravastatin into bile, encoded by ABCC2 or ABCB11 or ABCG2. PMID 16714062, 17177112. Closed in the default model.
- HCO3- [cytosol] + 3-alpha-iso-pravastatin [extracellular] => HCO3- [extracellular] + 3-alpha-iso-pravastatin [cytosol]. uptake of 3-alpha-iso-pravastatin by hepatocytes, encoded by SLCO1B1 or SLCO2B1. PMID 17177112. Closed in the default model.
- 3-alpha-iso-pravastatin [cytosol] => 3-alpha-iso-pravastatin [extracellular]. 3-alpha-iso-pravastatin exit into portal blood, no gene assigned. PMID 11192473. Closed in the default model.
- 3-hydroxy-acetaminophen [cytosol] => 3-hydroxy-acetaminophen [endoplasmic reticulum]. 3OHACMPitr, no gene assigned. Closed in the default model.
- 5-hydroxy-fluvastatin-glucuronide [cytosol] => 5-hydroxy-fluvastatin-glucuronide [endoplasmic reticulum]. 5OHFVSGLUitr, no gene assigned. Closed in the default model.